Reactions with no subsystem in an organism or community that the file does not name (part 3 of 7)
Subsystem of Model Exported from COBRA Toolbox (pwendering/COMMIT), a genome-scale metabolic model of an organism or community that the file does not name. It holds 1589 reactions and 803 genes.

418. MNXR109713_c
   all trans Heptaprenyl diphosphate + Isopentenyl diphosphate -> H+ + Diphosphate + All-trans-Octaprenyl diphosphate  (cytosol)
   Genes: Soil802|Soil802.peg.3919

419. MNXR100621_c
   all trans Hexaprenyl diphosphate + Isopentenyl diphosphate -> H+ + Diphosphate + all trans Heptaprenyl diphosphate  (cytosol)
   Genes: Soil802|Soil802.peg.3919

420. MNXR100137_c
   Geranylgeranyl diphosphate + Isopentenyl diphosphate -> H+ + Diphosphate + pendp  (cytosol)
   Genes: Soil802|Soil802.peg.3919

421. MNXR103150_c
   pendp + Isopentenyl diphosphate -> H+ + all trans Hexaprenyl diphosphate + Diphosphate  (cytosol)
   Genes: Soil802|Soil802.peg.3919

422. MNXR99650_c
   Farnesyl diphosphate + Isopentenyl diphosphate -> Diphosphate + Geranylgeranyl diphosphate  (cytosol)
   Genes: Soil802|Soil802.peg.224

423. MNXR110252_c
   Farnesyl diphosphate + 8 Isopentenyl diphosphate -> 8 Diphosphate + Bactoprenyl diphosphate  (cytosol)
   Genes: Soil802|Soil802.peg.3090

424. MNXR134586_c
   H2O + Bactoprenyl diphosphate -> 2 H+ + Undecaprenyl phosphate + Phosphate  (cytosol)
   Genes: Soil802|Soil802.peg.541

425. MNXR109723_c
   H2O + Bactoprenyl diphosphate -> H+ + di-trans,octa-cis-undecaprenyl phosphate + Phosphate  (cytosol)
   Genes: Soil802|Soil802.peg.541

426. MNXR109725_c
   UDP-N-acetylmuramoyl-L-alanyl-D-glutamyl-meso-2,6-diaminopimeloyl-D-alanyl-D-alanine + di-trans,octa-cis-undecaprenyl phosphate -> Undecaprenyl-diphospho-N-acetylmuramoyl-L-alanyl-D-glutamyl-meso-2,6-diaminopimeloyl-D-alanyl-D-alanine + UMP  (cytosol)
   Genes: Soil802|Soil802.peg.109

427. MNXR112349_c
   2 UDP-N-acetyl-D-glucosamine + di-trans,octa-cis-undecaprenyl phosphate -> Undecaprenyl diphospho N acetyl glucosamine + UMP  (cytosol)
   Genes: Soil802|Soil802.peg.1934

428. MNXR112684_c
   Farnesyl diphosphate + 4 Isopentenyl diphosphate -> 4 Diphosphate + all trans Heptaprenyl diphosphate  (cytosol)
   Genes: Soil802|Soil802.peg.3919

429. MNXR97525_c
   H+ + NADPH + 1-hydroxy-2-methyl-2-(E)-butenyl 4-diphosphate -> Dimethylallyl diphosphate + H2O + NADP+  (cytosol)
   Genes: Soil802|Soil802.peg.3559

430. MNXR100810_c
   H+ + NADPH + 1-hydroxy-2-methyl-2-(E)-butenyl 4-diphosphate -> H2O + NADP+ + Isopentenyl diphosphate  (cytosol)
   Genes: Soil802|Soil802.peg.3559

431. MNXR101448_c
   NADH + 2-C-methyl-D-erythritol 2,4-cyclodiphosphate -> H2O + 1-hydroxy-2-methyl-2-(E)-butenyl 4-diphosphate + NAD+  (cytosol)
   Genes: Soil802|Soil802.peg.2138

432. MNXR101450_c
   H+ + 2-C-methyl-D-erythritol 2,4-cyclodiphosphate + 2 Flavodoxin reduced -> 2 Flavodoxin semi oxidized + H2O + 1-hydroxy-2-methyl-2-(E)-butenyl 4-diphosphate  (cytosol)

433. MNXR99600_c
   H+ + NADH + 2 NADP+ + 2 Flavodoxin reduced <-> 2 Flavodoxin semi oxidized + 2 NADPH + NAD+  (cytosol)
   Genes: Soil802|Soil802.peg.3927

434. MNXR112205_c
   H+ + 2-C-methyl-D-erythritol 2,4-cyclodiphosphate + 4 Reduced ferredoxin -> H2O + 1-hydroxy-2-methyl-2-(E)-butenyl 4-diphosphate + 4 Oxidized ferredoxin  (cytosol)
   Genes: Soil802|Soil802.peg.2138

435. MNXR102439_c
   1-deoxy-D-xylulose 5-phosphate + O-Phospho-4-hydroxy-L-threonine + NAD+ -> H+ + NADH + CO2 + 2 H2O + Pyridoxine 5'-phosphate + Phosphate  (cytosol)
   Genes: Soil802|Soil802.peg.3031

436. MNXR102438_c
   O2 + Pyridoxine 5'-phosphate -> Pyridoxal 5'-phosphate + Hydrogen peroxide  (cytosol)
   Genes: Soil802|Soil802.peg.1763

437. MNXR95699_c
   Pyridoxal 5'-phosphate + L-Alanine -> Pyruvate + Pyridoxamine 5'-phosphate  (cytosol)

438. MNXR101040_c
   L-Lactate + NAD+ <-> H+ + NADH + Pyruvate  (cytosol)
   Genes: Soil802|Soil802.peg.3871

439. MNXR102391_c
   Pyruvate + ATP + Bicarbonate -> H+ + Oxaloacetate + ADP + Phosphate  (cytosol)
   Genes: Soil802|Soil802.peg.261 or Soil802|Soil802.peg.3390 or Soil802|Soil802.peg.3671

440. MNXR103099_c
   ATP + Oxaloacetate -> CO2 + ADP + Phosphoenolpyruvate  (cytosol)
   Genes: Soil802|Soil802.peg.1011

441. MNXR97364_c
   Dihydroxyacetone + Phosphoenolpyruvate -> Pyruvate + Dihydroxyacetone phosphate  (cytosol)
   Genes: Soil802|Soil802.peg.3689 and Soil802|Soil802.peg.3690

442. MNXR102425_c
   CoA + Pyruvate + NAD+ -> NADH + CO2 + Acetyl-CoA  (cytosol)
   Genes: Soil802|Soil802.peg.1360 or (Soil802|Soil802.peg.154 and Soil802|Soil802.peg.3042) or (Soil802|Soil802.peg.154 and Soil802|Soil802.peg.3042 and Soil802|Soil802.peg.3185)

443. MNXR104275_c
   Acetyl-CoA + L-Serine -> CoA + O-Acetyl-L-serine  (cytosol)
   Genes: Soil802|Soil802.peg.977

444. MNXR95636_c
   Thiosulfate + O-Acetyl-L-serine + Reduced thioredoxin -> H+ + Sulfite + Oxidized thioredoxin + Acetate + L-Cysteine  (cytosol)
   Genes: Soil802|Soil802.peg.976

445. MNXR104653_c
   8 H+ + 3 Sulfite + 12 Reduced ferredoxin -> 3 H2O + 12 Oxidized ferredoxin + hydrogen sulfide  (cytosol)
   Genes: Soil802|Soil802.peg.591

446. MNXR110957_c
   O-Phospho-L-serine + hydrogen sulfide -> L-Cysteine + Phosphate  (cytosol)
   Genes: Soil802|Soil802.peg.976 or Soil802|Soil802.peg.1981

447. MNXR138195_c
   L-Cysteine -> L-Alanine + Sulfur  (cytosol)
   Genes: Soil802|Soil802.peg.3414

448. MNXR95687_c
   H2O + L-Alanine + NAD+ -> H+ + NADH + Ammonium + Pyruvate  (cytosol)
   Genes: Soil802|Soil802.peg.553 or Soil802|Soil802.peg.724

449. MNXR102427_c
   H+ + Lipoamide C8H15NOS2 + Pyruvate -> CO2 + S-Acetyldihydrolipoamide  (cytosol)
   Genes: Soil802|Soil802.peg.3185 or (Soil802|Soil802.peg.1358 and Soil802|Soil802.peg.1359)

450. MNXR102429_c
   Lipoamide C8H15NOS2 + 2 Hydroxyethyl ThPP <-> Thiamine diphosphate + S-Acetyldihydrolipoamide  (cytosol)
   Genes: Soil802|Soil802.peg.3042 or (Soil802|Soil802.peg.1359 and Soil802|Soil802.peg.1358)

451. MNXR104756_c
   H2O + Thiamine diphosphate -> H+ + Thiamin monophosphate + Phosphate  (cytosol)
   Genes: Soil802|Soil802.peg.1729

452. MNXR104907_c
   ATP + Thiamin monophosphate -> Thiamine diphosphate + ADP  (cytosol)
   Genes: Soil802|Soil802.peg.2037

453. MNXR102428_c
   H+ + Pyruvate + Thiamine diphosphate -> CO2 + 2 Hydroxyethyl ThPP  (cytosol)
   Genes: (Soil802|Soil802.peg.1985 and Soil802|Soil802.peg.1984) or Soil802|Soil802.peg.3841 or Soil802|Soil802.peg.3042 or (Soil802|Soil802.peg.1358 and Soil802|Soil802.peg.1359)

454. MNXR107912_c
   Thiamine diphosphate + ALCTT <-> 2 Hydroxyethyl ThPP + Pyruvate  (cytosol)
   Genes: (Soil802|Soil802.peg.1985 and Soil802|Soil802.peg.1984) or Soil802|Soil802.peg.3841

455. MNXR117600_c
   2 2 Hydroxyethyl ThPP + a [pyruvate dehydrogenase E2 protein] N6-lipoyl-L-lysine -> Thiamine diphosphate + Pyruvate-dehydrogenase-acetylDHlipoyl  (cytosol)
   Genes: Soil802|Soil802.peg.1358 or Soil802|Soil802.peg.1359 or Soil802|Soil802.peg.3042

456. MNXR95883_c
   (S)-2-Acetolactate + Thiamine diphosphate <-> 2 2 Hydroxyethyl ThPP + Pyruvate  (cytosol)
   Genes: Soil802|Soil802.peg.1984 or Soil802|Soil802.peg.1985

457. MNXR95215_c
   2-Oxobutanoate + 2 2 Hydroxyethyl ThPP <-> (S)-2-Aceto-2-hydroxybutanoate + Thiamine diphosphate  (cytosol)
   Genes: Soil802|Soil802.peg.1984 or Soil802|Soil802.peg.1985

458. MNXR101698_c
   Thiamine diphosphate + 4-Methyl-2-oxopentanoate -> CO2 + 3-Methyl-1-hydroxybutyl-ThPP  (cytosol)
   Genes: Soil802|Soil802.peg.1358 or Soil802|Soil802.peg.1359

459. MNXR111209_c
   3-Methyl-1-hydroxybutyl-ThPP + Enzyme N6-(lipoyl)lysine -> S 3 Methylbutanoyl dihydrolipoamide E + Thiamine diphosphate  (cytosol)
   Genes: Soil802|Soil802.peg.1358 or Soil802|Soil802.peg.1359

460. MNXR101697_c
   Thiamine diphosphate + (S)-3-Methyl-2-oxopentanoate -> CO2 + 2-Methyl-1-hydroxybutyl-ThPP  (cytosol)
   Genes: Soil802|Soil802.peg.1358 or Soil802|Soil802.peg.1359

461. MNXR111210_c
   2-Methyl-1-hydroxybutyl-ThPP + Enzyme N6-(lipoyl)lysine -> Thiamine diphosphate + S 2 Methylbutanoyl dihydrolipoamide E  (cytosol)
   Genes: Soil802|Soil802.peg.1358 or Soil802|Soil802.peg.1359

462. MNXR114300_c
   2-Oxobutanoate + Thiamine diphosphate <-> CO2 + 2-(alpha-Hydroxypropyl)thiamine diphosphate  (cytosol)
   Genes: Soil802|Soil802.peg.1358 or Soil802|Soil802.peg.1359

463. MNXR114301_c
   2-(alpha-Hydroxypropyl)thiamine diphosphate + Enzyme N6-(lipoyl)lysine <-> Enzyme N6-(S-propyldihydrolipoyl)lysine + Thiamine diphosphate  (cytosol)
   Genes: Soil802|Soil802.peg.1358 or Soil802|Soil802.peg.1359

464. MNXR114302_c
   Propanoyl-CoA + Enzyme N6-(dihydrolipoyl)lysine <-> CoA + Enzyme N6-(S-propyldihydrolipoyl)lysine  (cytosol)
   Genes: Soil802|Soil802.peg.154

465. MNXR103140_c
   H2O + Pyruvate + ATP -> 2 H+ + AMP + Phosphoenolpyruvate + Phosphate  (cytosol)
   Genes: Soil802|Soil802.peg.1090

466. MNXR97932_c
   D-Glycerate 2-phosphate <-> H2O + Phosphoenolpyruvate  (cytosol)
   Genes: Soil802|Soil802.peg.2721

467. MNXR103371_c
   H+ + ADP + Phosphoenolpyruvate -> Pyruvate + ATP  (cytosol)
   Genes: Soil802|Soil802.peg.2844 or Soil802|Soil802.peg.3049

468. MNXR95865_c
   Malonate semialdehyde + L-Alanine <-> Beta-Alanine + Pyruvate  (cytosol)
   Genes: Soil802|Soil802.peg.2122

469. MNXR95748_c
   2 H+ + NADH + Beta-Alanine <-> H2O + 3 Aminopropanal + NAD+  (cytosol)
   Genes: Soil802|Soil802.peg.3833 or Soil802|Soil802.peg.3867 or Soil802|Soil802.peg.3850 or Soil802|Soil802.peg.3832 or Soil802|Soil802.peg.3763 or Soil802|Soil802.peg.3719 or Soil802|Soil802.peg.2486 or Soil802|Soil802.peg.1102 or Soil802|Soil802.peg.3764 or Soil802|Soil802.peg.2646 or Soil802|Soil802.peg.2487

470. MNXR141944_c
   Beta-Alanine + ATP + Pantoate -> 2 H+ + Diphosphate + AMP + (R)-Pantothenate  (cytosol)
   Genes: Soil802|Soil802.peg.4032

471. MNXR95862_c
   Beta-Alanine + 2-Oxoglutarate <-> Malonate semialdehyde + 2 L-Glutamate  (cytosol)
   Genes: Soil802|Soil802.peg.3694 or Soil802|Soil802.peg.1702 or Soil802|Soil802.peg.986

472. MNXR101665_c
   CoA + Malonate semialdehyde + NAD+ -> NADH + CO2 + Acetyl-CoA  (cytosol)
   Genes: Soil802|Soil802.peg.985

473. MNXR132738_c
   H2O + Acetyl-CoA + 3-Methyl-2-oxobutanoate -> H+ + CoA + 2 Isopropylmalate  (cytosol)
   Genes: Soil802|Soil802.peg.3098

474. MNXR132709_c
   2 Isopropylmalate <-> 2-Isopropylmaleate + H2O  (cytosol)
   Genes: Soil802|Soil802.peg.2017 or Soil802|Soil802.peg.2016 or (Soil802|Soil802.peg.2016 and Soil802|Soil802.peg.2017)

475. MNXR100827_c
   3-Carboxy-2-hydroxy-4-methylpentanoate <-> 2-Isopropylmaleate + H2O  (cytosol)
   Genes: Soil802|Soil802.peg.2016 and Soil802|Soil802.peg.2017

476. MNXR141683_c
   3 Isopropylmalate <-> 2-Isopropylmaleate + H2O  (cytosol)
   Genes: Soil802|Soil802.peg.2017 or Soil802|Soil802.peg.2016 or (Soil802|Soil802.peg.2016 and Soil802|Soil802.peg.2017)

477. MNXR95220_c
   Acetyl-CoA + Carboxybiotin carboxyl carrier protein -> Malonyl-CoA + Holo carboxylase  (cytosol)
   Genes: Soil802|Soil802.peg.2453 or (Soil802|Soil802.peg.3828 and Soil802|Soil802.peg.3828) or Soil802|Soil802.peg.2453

478. MNXR99400_c
   4 H+ + Tetradecanoate (n-C14:0) + O2 + Malonyl-CoA + 3 NADPH -> CoA + CO2 + 3 H2O + 3 NADP+ + Hexadecenoate (n-C16:1)  (cytosol)
   Genes: Soil802|Soil802.peg.390 and Soil802|Soil802.peg.577

479. MNXR99402_c
   3 H+ + Hexadecanoate (n-C16:0) + Malonyl-CoA + 2 NADPH -> CoA + CO2 + H2O + Octadecanoate (n-C18:0) + 2 NADP+  (cytosol)
   Genes: Soil802|Soil802.peg.3655 or (Soil802|Soil802.peg.390 and Soil802|Soil802.peg.577)

480. MNXR142329_c
   H2O + 2-Acyl-sn-glycero-3-phosphoethanolamine (n-C18:0) <-> H+ + Octadecanoate (n-C18:0) + Glycerophosphoethanolamine  (cytosol)
   Genes: Soil802|Soil802.peg.764

481. MNXR101146_c
   H2O + 1-octadecanoyl-sn-glycerol 3-phosphate <-> H+ + Octadecanoate (n-C18:0) + Glycerol 3-phosphate  (cytosol)
   Genes: Soil802|Soil802.peg.764

482. MNXR99164_c
   CoA + Octadecanoate (n-C18:0) + ATP -> Diphosphate + AMP + Stearoyl-CoA (n-C18:0CoA)  (cytosol)
   Genes: Soil802|Soil802.peg.201

483. MNXR97240_c
   H+ + Stearoyl-CoA (n-C18:0CoA) + O2 + NADPH -> Octadecenoyl-CoA (n-C18:1CoA) + 2 H2O + NADP+  (cytosol)
   Genes: Soil802|Soil802.peg.1796

484. MNXR99133_c
   H2O + Stearoyl-CoA (n-C18:0CoA) -> H+ + CoA + Octadecanoate (n-C18:0)  (cytosol)
   Genes: Soil802|Soil802.peg.3251

485. MNXR117987_c
   3 Acetoacetyl-ACP + Octadecanoate (n-C18:0) + ATP -> Diphosphate + AMP + 2 Stearoyl acyl carrier protein  (cytosol)
   Genes: Soil802|Soil802.peg.201

486. MNXR119824_c
   1-octadecanoyl-sn-glycerol 3-phosphate + Stearoyl acyl carrier protein <-> 1,2-dioctadecanoyl-sn-glycerol 3-phosphate + Acyl carrier protein  (cytosol)
   Genes: Soil802|Soil802.peg.210 or Soil802|Soil802.peg.335

487. MNXR97160_c
   H+ + 1,2-dioctadecanoyl-sn-glycerol 3-phosphate + CTP -> Diphosphate + CDP-1,2-dioctadecanoylglycerol  (cytosol)

488. MNXR103271_c
   CDP-1,2-dioctadecanoylglycerol + L-Serine -> H+ + CMP + Phosphatidylserine (dioctadecanoyl, n-C18:0)  (cytosol)

489. MNXR103234_c
   H+ + Phosphatidylserine (dioctadecanoyl, n-C18:0) -> CO2 + Phosphatidylethanolamine (dioctadecanoyl, n-C18:0)  (cytosol)

490. MNXR110413_c
   Acetyl-CoA + 7 Malonyl-CoA + Acyl carrier protein <-> 7 CoA + 7 CO2 + 3,5,7,9,11,13,15-Heptaoxo-hexadecanoyl-[acp]  (cytosol)
   Genes: Soil802|Soil802.peg.3049

491. MNXR112693_c
   8 Malonyl-CoA + Acyl carrier protein <-> 8 CoA + 8 CO2 + 3,5,7,9,11,13,15-Heptaoxo-hexadecanoyl-[acp]  (cytosol)
   Genes: Soil802|Soil802.peg.3049

492. MNXR136209_c
   H+ + Stearoyl-CoA (n-C18:0CoA) + 1-octadecanoyl-sn-glycerol 3-phosphate -> CoA + 1,2-dioctadecanoyl-sn-glycerol 3-phosphate  (cytosol)
   Genes: Soil802|Soil802.peg.210 or Soil802|Soil802.peg.3205 or Soil802|Soil802.peg.2021 or Soil802|Soil802.peg.2638 or Soil802|Soil802.peg.974

493. MNXR127022_c
   Stearoyl-CoA (n-C18:0CoA) + Glycerol 3-phosphate -> CoA + 1-octadecanoyl-sn-glycerol 3-phosphate  (cytosol)
   Genes: Soil802|Soil802.peg.2243

494. MNXR95565_c
   Octadecanoyl-ACP (n-C18:0ACP) + 1-octadecanoyl-sn-glycerol 3-phosphate -> 1,2-dioctadecanoyl-sn-glycerol 3-phosphate + Acyl carrier protein  (cytosol)

495. MNXR95872_c
   Hexadecanoyl-phosphate (n-C16:0) + Glycerol 3-phosphate -> H+ + Phosphate + 1-hexadecanoyl-sn-glycerol 3-phosphate  (cytosol)
   Genes: Soil802|Soil802.peg.2243

496. MNXR95561_c
   Palmitoyl-ACP (n-C16:0ACP) + 1-hexadecanoyl-sn-glycerol 3-phosphate -> 1,2-dihexadecanoyl-sn-glycerol 3-phosphate + Acyl carrier protein  (cytosol)
   Genes: Soil802|Soil802.peg.210

497. MNXR97157_c
   H+ + 1,2-dihexadecanoyl-sn-glycerol 3-phosphate + CTP -> Diphosphate + CDP-1,2-dihexadecanoylglycerol  (cytosol)
   Genes: Soil802|Soil802.peg.2109

498. MNXR96560_c
   Myo-Inositol + CDP-1,2-dihexadecanoylglycerol -> H+ + Phosphatidyl 1D myo inositol + CMP  (cytosol)
   Genes: Soil802|Soil802.peg.402

499. MNXR102900_c
   Phosphatidyl 1D myo inositol + H2O -> H+ + 1,2-Diacyl-sn-glycerol (dihexadecanoyl, n-C16:0) + 1D-myo-Inositol 1-phosphate  (cytosol)

500. MNXR97094_c
   ATP + 1,2-Diacyl-sn-glycerol (dihexadecanoyl, n-C16:0) -> H+ + 1,2-dihexadecanoyl-sn-glycerol 3-phosphate + ADP  (cytosol)
   Genes: Soil802|Soil802.peg.1319 or Soil802|Soil802.peg.3550

501. MNXR101570_c
   H2O + 1D-myo-Inositol 1-phosphate -> Myo-Inositol + Phosphate  (cytosol)
   Genes: Soil802|Soil802.peg.1870 or Soil802|Soil802.peg.2411 or Soil802|Soil802.peg.258

502. MNXR100838_c
   Myo-Inositol + NADP+ <-> H+ + NADPH + 2-Inosose  (cytosol)
   Genes: Soil802|Soil802.peg.3783 or Soil802|Soil802.peg.3806

503. MNXR100843_c
   ATP + 2-Inosose -> 2 H+ + Malonate semialdehyde + ADP + Dihydroxyacetone phosphate  (cytosol)
   Genes: Soil802|Soil802.peg.1960 and Soil802|Soil802.peg.863 and Soil802|Soil802.peg.864 and Soil802|Soil802.peg.866

504. MNXR134275_c
   DKHP <-> Malonate semialdehyde + Dihydroxyacetone phosphate  (cytosol)
   Genes: Soil802|Soil802.peg.865

505. MNXR101737_c
   H+ + Malonate semialdehyde + NADPH -> NADP+ + 3-hydroxypropanoate  (cytosol)
   Genes: Soil802|Soil802.peg.1767

506. MNXR106650_c
   CoA + Malonate semialdehyde + NADP+ <-> CO2 + Acetyl-CoA + NADPH  (cytosol)
   Genes: Soil802|Soil802.peg.985

507. MNXR100736_c
   Acetyl-CoA + L-Homoserine -> CoA + O Acetyl L homoserine C6H11NO4  (cytosol)
   Genes: Soil802|Soil802.peg.97

508. MNXR95622_c
   Thiosulfate + O Acetyl L homoserine C6H11NO4 + Reduced thioredoxin -> H+ + Sulfite + Homocysteine + Oxidized thioredoxin + Acetate  (cytosol)
   Genes: Soil802|Soil802.peg.3018 or Soil802|Soil802.peg.82

509. MNXR113515_c
   Thiosulfate + Menaquinol <-> 3 Sulfite + Menaquinone + hydrogen sulfide  (cytosol)
   Genes: Soil802|Soil802.peg.2157 or Soil802|Soil802.peg.1029

510. MNXR96986_c
   L-Serine + hydrogen sulfide <-> H2O + L-Cysteine  (cytosol)
   Genes: Soil802|Soil802.peg.2702 or Soil802|Soil802.peg.976

511. MNXR100074_c
   ATP + L-Cysteine + L-Glutamate -> H+ + Gamma-L-Glutamyl-L-cysteine + ADP + Phosphate  (cytosol)
   Genes: Soil802|Soil802.peg.1389 or Soil802|Soil802.peg.868

512. MNXR100450_c
   Glycine + ATP + Gamma-L-Glutamyl-L-cysteine -> H+ + Reduced glutathione + ADP + Phosphate  (cytosol)
   Genes: Soil802|Soil802.peg.1388

513. MNXR100355_c
   (R)-S-Lactoylglutathione <-> Methylglyoxal + Reduced glutathione  (cytosol)

514. MNXR100354_c
   H2O + Methylglyoxal -> H+ + D-Lactate  (cytosol)
   Genes: Soil802|Soil802.peg.476 or Soil802|Soil802.peg.229 or Soil802|Soil802.peg.385

515. MNXR140040_c
   D-Lactate + 2 Cytochromes-C-Oxidized -> 2 H+ + Pyruvate + 4 Cytochrome c2 plus  (cytosol)
   Genes: Soil802|Soil802.peg.3202

516. MNXR97073_c
   H+ + D-Alanine + H2O + FAD <-> Ammonium + Pyruvate + FADH2  (cytosol)
   Genes: Soil802|Soil802.peg.911

517. MNXR138959_c
   L-Lactate + 2 Ferricytochrome c C42H52FeN8O6S2 <-> 2 H+ + Pyruvate + 2 Cytochrome c2 plus  (cytosol)
   Genes: Soil802|Soil802.peg.1324 or Soil802|Soil802.peg.3618

518. MNXR95844_c
   Ammonium + Chorismate <-> H+ + Anthranilate + H2O + Pyruvate  (cytosol)
   Genes: Soil802|Soil802.peg.776 and Soil802|Soil802.peg.2855

519. MNXR134416_c
   3 Oxo 2 methylpropanoate + L-Alanine <-> L 3 Amino isobutyrate + Pyruvate  (cytosol)
   Genes: Soil802|Soil802.peg.2122

520. MNXR108720_c
   2 L-Alanine + (S)-Methylmalonate semialdehyde <-> L 3 Amino isobutyrate + Pyruvate  (cytosol)
   Genes: Soil802|Soil802.peg.2122 or Soil802|Soil802.peg.3754

521. MNXR108721_c
   2-Oxoglutarate + L 3 Amino isobutyrate <-> 2 L-Glutamate + (S)-Methylmalonate semialdehyde  (cytosol)
   Genes: Soil802|Soil802.peg.3694 or Soil802|Soil802.peg.1702

522. MNXR100277_c
   ATP + L-Glutamate -> L-Glutamate 5-phosphate + ADP  (cytosol)
   Genes: Soil802|Soil802.peg.2189

523. MNXR99896_c
   H+ + L-Glutamate 5-phosphate + NADPH -> L-Glutamate 5-semialdehyde + NADP+ + Phosphate  (cytosol)
   Genes: Soil802|Soil802.peg.2192

524. MNXR103352_c
   H2O + L-Glutamate 5-semialdehyde + NAD+ -> 2 H+ + NADH + L-Glutamate  (cytosol)
   Genes: Soil802|Soil802.peg.2340

525. MNXR100085_c
   H2O + NAD+ + L-Glutamate -> H+ + NADH + Ammonium + 2-Oxoglutarate  (cytosol)
   Genes: Soil802|Soil802.peg.2333

526. MNXR100781_c
   NADP+ + Isocitrate <-> CO2 + 2-Oxoglutarate + NADPH  (cytosol)
   Genes: Soil802|Soil802.peg.2535

527. MNXR102169_c
   2-Oxo-3-hydroxy-4-phosphobutanoate + L-Glutamate <-> 2-Oxoglutarate + O-Phospho-4-hydroxy-L-threonine  (cytosol)
   Genes: Soil802|Soil802.peg.1753

528. MNXR102243_c
   H+ + 2-Oxoglutarate -> CO2 + Succinic semialdehyde  (cytosol)
   Genes: Soil802|Soil802.peg.1908

529. MNXR104541_c
   Succinic semialdehyde + H2O + NADP+ -> 2 H+ + Succinate + NADPH  (cytosol)
   Genes: Soil802|Soil802.peg.1426 or Soil802|Soil802.peg.2646 or Soil802|Soil802.peg.3763 or Soil802|Soil802.peg.3764 or Soil802|Soil802.peg.3840 or Soil802|Soil802.peg.3850 or (Soil802|Soil802.peg.1426 and Soil802|Soil802.peg.2646)

530. MNXR123892_c
   Ubiquinone + Succinate -> Ubiquinol + Fumarate  (cytosol)
   Genes: Soil802|Soil802.peg.2518 or Soil802|Soil802.peg.2951

531. MNXR96093_c
   L-Aspartate + Fumarate -> H+ + Succinate + Iminoaspartate  (cytosol)
   Genes: Soil802|Soil802.peg.4030

532. MNXR106516_c
   Succinate + NAD+ <-> H+ + NADH + Fumarate  (cytosol)
   Genes: Soil802|Soil802.peg.2517

533. MNXR140008_c
   Adenylosuccinate <-> AMP + Fumarate  (cytosol)
   Genes: Soil802|Soil802.peg.1336

534. MNXR95948_c
   L Argininosuccinate <-> L-Arginine + Fumarate  (cytosol)
   Genes: Soil802|Soil802.peg.2954

535. MNXR99636_c
   FADH2 + Fumarate -> H+ + Succinate + FAD  (cytosol)
   Genes: Soil802|Soil802.peg.2515 or (Soil802|Soil802.peg.2516 and Soil802|Soil802.peg.2518) or (Soil802|Soil802.peg.2950 and Soil802|Soil802.peg.2517) or Soil802|Soil802.peg.2951

536. MNXR106517_c
   Succinyl-CoA + (S)-malate <-> Malyl CoA + Succinate  (cytosol)
   Genes: Soil802|Soil802.peg.2569

537. MNXR106546_c
   Malyl CoA <-> Acetyl-CoA + Glyoxylate  (cytosol)
   Genes: Soil802|Soil802.peg.3489

538. MNXR103319_c
   Acetyl-CoA + Phosphate -> CoA + Acetyl phosphate  (cytosol)
   Genes: Soil802|Soil802.peg.494

539. MNXR95427_c
   H2O + Acetyl phosphate -> H+ + Acetate + Phosphate  (cytosol)
   Genes: Soil802|Soil802.peg.2051

540. MNXR106854_c
   Butanoyl-CoA + Acetate <-> Acetyl-CoA + butanoate  (cytosol)
   Genes: Soil802|Soil802.peg.2418

541. RXN-20154_c
   Acetyl-CoA + a [protein]-L-cysteine <-> CoA + a [protein] S-acetyl-L-cysteine  (cytosol)
   Genes: Soil802|Soil802.peg.388 or Soil802|Soil802.peg.289

542. RXN-20155_c
   Acetyl-CoA + a [protein] S-acetyl-L-cysteine <-> Acetoacetyl-CoA + a [protein]-L-cysteine  (cytosol)
   Genes: Soil802|Soil802.peg.388

543. MNXR95193_c
   Acetoacetate + Acetyl-CoA <-> Acetoacetyl-CoA + Acetate  (cytosol)
   Genes: Soil802|Soil802.peg.2418

544. MNXR106951_c
   Acetoacetate + Butanoyl-CoA <-> Acetoacetyl-CoA + butanoate  (cytosol)
   Genes: Soil802|Soil802.peg.2418

545. MNXR100565_c
   H+ + Acetoacetyl-CoA + NADPH -> (S)-3-Hydroxybutanoyl-CoA + NADP+  (cytosol)
   Genes: Soil802|Soil802.peg.1964

546. MNXR100541_c_3
   (S)-3-Hydroxybutanoyl-CoA + NAD+ -> H+ + NADH + Acetoacetyl-CoA  (cytosol)
   Genes: Soil802|Soil802.peg.1708 or Soil802|Soil802.peg.288

547. MNXR107256_c
   H+ + Acetoacetyl-CoA + NADPH -> R 3 Hydroxybutanoyl CoA + NADP+  (cytosol)
   Genes: Soil802|Soil802.peg.3256 or Soil802|Soil802.peg.578

548. MNXR108069_c
   (S)-3-Hydroxybutanoyl-CoA <-> R 3 Hydroxybutanoyl CoA  (cytosol)
   Genes: Soil802|Soil802.peg.288

549. MNXR118585_c
   R 3 Hydroxybutanoyl CoA + H2O -> H+ + CoA + R 3 Hydroxybutanoate  (cytosol)
   Genes: Soil802|Soil802.peg.1176 or Soil802|Soil802.peg.3251

550. MNXR96232_c
   R 3 Hydroxybutanoate + NAD+ <-> H+ + NADH + Acetoacetate  (cytosol)
   Genes: Soil802|Soil802.peg.286

551. MNXR113893_c
   Acetyl-CoA + 2 maltose 6 phosphate <-> Acetoacetate + (S)-3-aminobutanoyl-CoA  (cytosol)
   Genes: Soil802|Soil802.peg.1585

552. MNXR95136_c
   CoA + Acetoacetate + ATP -> Diphosphate + Acetoacetyl-CoA + AMP  (cytosol)
   Genes: Soil802|Soil802.peg.1208

553. MNXR109694_c
   3-Hydroxybutanoyl-CoA + NADP+ <-> H+ + Acetoacetyl-CoA + NADPH  (cytosol)
   Genes: Soil802|Soil802.peg.1964

554. MNXR107900_c
   (S)-3-aminobutanoyl-CoA -> 2 Ammonium + Crotonoyl-CoA  (cytosol)
   Genes: Soil802|Soil802.peg.489

555. MNXR109706_c
   H2O + Crotonoyl-CoA <-> 3-Hydroxybutanoyl-CoA  (cytosol)
   Genes: Soil802|Soil802.peg.3837 or Soil802|Soil802.peg.3831 or Soil802|Soil802.peg.2450 or Soil802|Soil802.peg.2277

556. MNXR113148_c
   Butanoyl-CoA + NADP+ <-> H+ + Crotonoyl-CoA + NADPH  (cytosol)
   Genes: Soil802|Soil802.peg.1970

557. MNXR139782_c
   O-Acetyl-L-serine + L-Homocysteine <-> H+ + Acetate + L-Cystathionine  (cytosol)
   Genes: Soil802|Soil802.peg.2702 or Soil802|Soil802.peg.976

558. MNXR105307_c
   Acetate + ATP <-> Diphosphate + acetyl AMP  (cytosol)
   Genes: Soil802|Soil802.peg.1208

559. MNXR105304_c
   CoA + acetyl AMP <-> AMP + Acetyl-CoA  (cytosol)
   Genes: Soil802|Soil802.peg.1208

560. MNXR123487_c
   deacetylmycothiol + Acetyl-CoA -> H+ + CoA + mycothiol  (cytosol)
   Genes: Soil802|Soil802.peg.1573

561. MNXR111048_c
   H2O + Acetyl-CoA + Pyruvate -> H+ + CoA + (R)-citramalate  (cytosol)
   Genes: Soil802|Soil802.peg.2000

562. MNXR108509_c
   (R)-citramalate <-> H2O + citraconate  (cytosol)
   Genes: Soil802|Soil802.peg.2016 or Soil802|Soil802.peg.2017

563. MNXR96730_c
   H2O + citraconate -> (2R,3S)-3-methylmalate  (cytosol)
   Genes: Soil802|Soil802.peg.2016 or Soil802|Soil802.peg.2017

564. MNXR106779_c
   (2R,3S)-3-methylmalate + NAD+ -> NADH + CO2 + 2-Oxobutanoate  (cytosol)
   Genes: Soil802|Soil802.peg.1990

565. MNXR104315_c
   H2O + L-selenocystathionine <-> 2 Ammonium + 2-Oxobutanoate + L-selenocysteine  (cytosol)
   Genes: Soil802|Soil802.peg.2696

566. MNXR123878_c
   L-selenocysteine + a reduced unknown electron carrier -> 2 H+ + 2 L-Alanine + 2 Selenide + 2 an oxidized unknown electron carrier  (cytosol)
   Genes: Soil802|Soil802.peg.598

567. MNXR95693_c
   L-Alanine <-> D-Alanine  (cytosol)
   Genes: Soil802|Soil802.peg.2675

568. MNXR95678_c
   2 D-Alanine + ATP -> H+ + D-Alanyl-D-alanine + ADP + Phosphate  (cytosol)
   Genes: Soil802|Soil802.peg.2026

569. MNXR95675_c
   H2O + D-Alanyl-D-alanine -> 2 D-Alanine  (cytosol)
   Genes: Soil802|Soil802.peg.2519

570. MNXR123346_c
   L alanylglycine + H2O <-> Glycine + L-Alanine  (cytosol)
   Genes: Soil802|Soil802.peg.1834 or Soil802|Soil802.peg.3005 or Soil802|Soil802.peg.3593 or Soil802|Soil802.peg.3500 or Soil802|Soil802.peg.158 or Soil802|Soil802.peg.3235 or Soil802|Soil802.peg.3880

571. MNXR100067_c
   H+ + Glycine + Lipoylprotein S2X -> CO2 + S Aminomethyldihydrolipoylprotein CH6NS2X  (cytosol)
   Genes: Soil802|Soil802.peg.451

572. MNXR100068_c
   5,6,7,8-Tetrahydrofolate + S Aminomethyldihydrolipoylprotein CH6NS2X -> Ammonium + 5,10-Methylenetetrahydrofolate + Dihydrolipolprotein H2S2X  (cytosol)
   Genes: Soil802|Soil802.peg.159 or Soil802|Soil802.peg.1994

573. MNXR100069_c
   NAD+ + Dihydrolipolprotein H2S2X -> H+ + NADH + Lipoylprotein S2X  (cytosol)
   Genes: Soil802|Soil802.peg.2473 and Soil802|Soil802.peg.3226

574. MNXR101749_c
   5,10-Methylenetetrahydrofolate + NADP+ <-> 5,10-Methenyltetrahydrofolate + NADPH  (cytosol)
   Genes: Soil802|Soil802.peg.2541

575. MNXR101748_c
   H2O + 5,10-Methenyltetrahydrofolate <-> H+ + 10-Formyltetrahydrofolate  (cytosol)
   Genes: Soil802|Soil802.peg.2541

576. MNXR99669_c
   H2O + 10-Formyltetrahydrofolate -> H+ + Formate + 5,6,7,8-Tetrahydrofolate  (cytosol)
   Genes: Soil802|Soil802.peg.2112

577. MNXR99475_c
   Formate + NAD+ -> NADH + CO2  (cytosol)
   Genes: Soil802|Soil802.peg.1029 or (Soil802|Soil802.peg.3026 and Soil802|Soil802.peg.3029)

578. MNXR99616_c
   Oxalate + Formyl-CoA <-> Formate + Oxalyl-CoA  (cytosol)
   Genes: Soil802|Soil802.peg.2569

579. MNXR101945_c
   N-Formyl-L-glutamate + H2O <-> Formate + L-Glutamate  (cytosol)
   Genes: Soil802|Soil802.peg.1434

580. MNXR99594_c
   H+ + Formate -> CO2 + H2  (cytosol)
   Genes: Soil802|Soil802.peg.2157

581. MNXR97880_c
   H2 + 2 Ferredoxin (oxidized) 2[4Fe-4S] <-> 2 H+ + 2 Ferredoxin (reduced) 2[4Fe-4S]  (cytosol)

582. MNXR123169_c
   H+ + Formate + 2 an oxidized unknown electron carrier -> CO2 + a reduced unknown electron carrier  (cytosol)
   Genes: Soil802|Soil802.peg.2157 or Soil802|Soil802.peg.3026

583. MNXR115745_c
   H2O + Aldehydes + 2 an oxidized unknown electron carrier <-> H+ + 3 a fatty acid + a reduced unknown electron carrier  (cytosol)
   Genes: Soil802|Soil802.peg.339 or Soil802|Soil802.peg.340 or Soil802|Soil802.peg.341

584. MNXR122418_c
   Hydrogen peroxide + a reduced unknown electron carrier -> 2 H2O + 2 an oxidized unknown electron carrier  (cytosol)
   Genes: Soil802|Soil802.peg.1080

585. MNXR115944_c
   Glycolate + 2 an oxidized unknown electron carrier -> Glyoxylate + a reduced unknown electron carrier  (cytosol)
   Genes: Soil802|Soil802.peg.3202

586. MNXR116083_c
   H+ + NADPH + 2 an oxidized unknown electron carrier <-> NADP+ + a reduced unknown electron carrier  (cytosol)
   Genes: Soil802|Soil802.peg.1174

587. MNXR100304_c
   H2O + Glyoxylate + NAD+ -> 2 H+ + NADH + Oxalate  (cytosol)
   Genes: Soil802|Soil802.peg.1102 or Soil802|Soil802.peg.2486

588. MNXR102232_c
   CoA + Oxalate + ATP -> Diphosphate + AMP + Oxalyl-CoA  (cytosol)

589. MNXR102233_c
   H+ + Oxalate -> CO2 + Formate  (cytosol)

590. MNXR106403_c
   Formate + NADP+ <-> CO2 + NADPH  (cytosol)
   Genes: Soil802|Soil802.peg.3348 or Soil802|Soil802.peg.2845 or Soil802|Soil802.peg.3927

591. MNXR112589_c
   H+ + NADH + trichloroethene + 2 H2O + O2 <-> 2 Formate + 6 Chloride + NAD+  (cytosol)
   Genes: Soil802|Soil802.peg.3177

592. MNXR100331_c
   H+ + NADH + Glyoxylate -> Glycolate + NAD+  (cytosol)
   Genes: Soil802|Soil802.peg.3241

593. MNXR100338_c
   Glycolate + O2 -> Hydrogen peroxide + Glyoxylate  (cytosol)
   Genes: Soil802|Soil802.peg.3202

594. MNXR95618_c
   2 L-Alanine + Glyoxylate <-> Pyruvate + Glycine  (cytosol)
   Genes: Soil802|Soil802.peg.3748

595. MNXR103067_c
   H2O + Pyruvate + Ubiquinone-8 -> CO2 + Ubiquinol-8 + Acetate  (cytosol)
   Genes: Soil802|Soil802.peg.325

596. MNXR95637_c
   L-Cysteine + O Acetyl L homoserine C6H11NO4 <-> Acetate + L-Cystathionine  (cytosol)
   Genes: Soil802|Soil802.peg.2696

597. MNXR95265_c
   O Acetyl L homoserine C6H11NO4 + L-selenocysteine <-> Acetate + L-selenocystathionine  (cytosol)
   Genes: Soil802|Soil802.peg.2696

598. MNXR104316_c
   H2O + L-selenocystathionine <-> Ammonium + Pyruvate + seleno-L-homocysteine  (cytosol)
   Genes: Soil802|Soil802.peg.189 or Soil802|Soil802.peg.441

599. MNXR123129_c
   H+ + Pyruvate + Acetaldehyde -> ACETOIN + CO2  (cytosol)
   Genes: Soil802|Soil802.peg.325

600. MNXR112943_c
   CoA + ACETOIN + NAD+ -> H+ + NADH + Acetyl-CoA + Acetaldehyde  (cytosol)
   Genes: Soil802|Soil802.peg.155 or Soil802|Soil802.peg.3185

601. MNXR109490_c
   Acetyl-CoA + D-Glucosamine 1-phosphate -> H+ + CoA + N-acetyl-alpha-D-glucosamine 1-phosphate  (cytosol)
   Genes: Soil802|Soil802.peg.2765

602. MNXR106519_c
   H+ + UTP + N-acetyl-alpha-D-glucosamine 1-phosphate -> Diphosphate + 2 UDP-N-acetyl-D-glucosamine  (cytosol)
   Genes: Soil802|Soil802.peg.2765

603. MNXR105032_c
   UDP-N-acetyl-D-glucosamine + Phosphoenolpyruvate <-> UDP N acetylglucosamine enolpyruvate + Phosphate  (cytosol)
   Genes: Soil802|Soil802.peg.2019 or Soil802|Soil802.peg.1948

604. MNXR141983_c
   NADP+ + UDP MurNAc <-> H+ + UDP N acetylglucosamine enolpyruvate + NADPH  (cytosol)
   Genes: Soil802|Soil802.peg.3654

605. MNXR141027_c
   H+ + UDP N acetylglucosamine enolpyruvate + NADPH -> NADP+ + UDP-N-acetyl-α-D-muramate  (cytosol)
   Genes: Soil802|Soil802.peg.3654

606. MNXR141024_c
   ATP + L-Alanine + UDP-N-acetyl-α-D-muramate -> H+ + UDP-N-acetyl-α-D-muramoyl-L-alanine + ADP + Phosphate  (cytosol)
   Genes: Soil802|Soil802.peg.113

607. MNXR105038_c
   UDP-N-acetyl-α-D-muramoyl-L-alanine + ATP + D-Glutamate -> H+ + ADP + Phosphate + UDP-N-acetyl-α-D-muramoyl-L-alanyl-D-glutamate  (cytosol)
   Genes: Soil802|Soil802.peg.110

608. MNXR107722_c
   ATP + Meso-2,6-Diaminoheptanedioate + UDP-N-acetyl-α-D-muramoyl-L-alanyl-D-glutamate -> H+ + UDP-N-acetylmuramoyl-L-alanyl-D-gamma-glutamyl-meso-2,6-diaminopimelate + ADP + Phosphate  (cytosol)
   Genes: Soil802|Soil802.peg.107

609. MNXR108012_c
   UDP-N-acetyl-α-D-muramate + NAD+ <-> H+ + NADH + UDP N acetylglucosamine enolpyruvate  (cytosol)
   Genes: Soil802|Soil802.peg.3654

610. MNXR106445_c
   H2O + 2-Oxoglutarate + Acetyl-CoA <-> H+ + CoA + (2R)-homocitrate  (cytosol)
   Genes: Soil802|Soil802.peg.2000

611. MNXR108174_c
   (2R)-homocitrate -> H2O + cis-homoaconitate  (cytosol)
   Genes: Soil802|Soil802.peg.2016

612. MNXR100552_c
   (1R,2S)-homoisocitrate <-> H2O + cis-homoaconitate  (cytosol)
   Genes: Soil802|Soil802.peg.2016

613. MNXR113132_c
   (2R)-homocitrate <-> (1R,2S)-homoisocitrate  (cytosol)
   Genes: Soil802|Soil802.peg.2016

614. MNXR107239_c
   NAD+ + (1R,2S)-homoisocitrate -> NADH + CO2 + 2-oxoadipate  (cytosol)
   Genes: Soil802|Soil802.peg.1424

615. MNXR94818_c
   CoA + 2-oxoadipate + NAD+ -> NADH + CO2 + Glutaryl-CoA  (cytosol)
   Genes: Soil802|Soil802.peg.3185 or Soil802|Soil802.peg.2473 or Soil802|Soil802.peg.155 or Soil802|Soil802.peg.154

616. MNXR115932_c
   2 H+ + Glutaryl-CoA + an oxidized electron-transfer flavoprotein -> CO2 + Crotonoyl-CoA + a reduced electron-transfer flavoprotein  (cytosol)
   Genes: Soil802|Soil802.peg.3660

617. MNXR115026_c
   H+ + 2-Methylbutanoyl-CoA + an oxidized electron-transfer flavoprotein <-> Trans-2-Methylbut-2-enoyl-CoA + a reduced electron-transfer flavoprotein  (cytosol)
   Genes: Soil802|Soil802.peg.2460

618. MNXR118590_c
   H+ + Dodecanoyl-CoA (n-C12:0CoA) + an oxidized electron-transfer flavoprotein <-> Trans-Dodec-2-enoyl-CoA + a reduced electron-transfer flavoprotein  (cytosol)
   Genes: Soil802|Soil802.peg.386 or Soil802|Soil802.peg.3484 or Soil802|Soil802.peg.2441 or Soil802|Soil802.peg.2460 or Soil802|Soil802.peg.1709 or Soil802|Soil802.peg.3261 or Soil802|Soil802.peg.3436

619. MNXR116210_c
   H+ + cyclohexane-1-carbonyl-CoA + an oxidized electron-transfer flavoprotein <-> cyclohex-1-ene-1-carbonyl-CoA + a reduced electron-transfer flavoprotein  (cytosol)
   Genes: Soil802|Soil802.peg.3484 or Soil802|Soil802.peg.2441 or Soil802|Soil802.peg.2460 or Soil802|Soil802.peg.1709 or Soil802|Soil802.peg.3261

620. MNXR113928_c
   cyclohexane-1-carbonyl-CoA + Electron-transferring flavoprotein <-> cyclohex-1-ene-1-carbonyl-CoA + Reduced electron-transferring flavoprotein  (cytosol)
   Genes: Soil802|Soil802.peg.2441 or Soil802|Soil802.peg.2460 or Soil802|Soil802.peg.1709

621. MNXR139277_c
   Propanoyl-CoA + Electron-transferring flavoprotein <-> Acrylyl CoA + Reduced electron-transferring flavoprotein  (cytosol)
   Genes: Soil802|Soil802.peg.3484 or Soil802|Soil802.peg.2441 or Soil802|Soil802.peg.2460 or Soil802|Soil802.peg.1709 or Soil802|Soil802.peg.3261 or Soil802|Soil802.peg.3436

622. MNXR139384_c
   (R)-benzylsuccinyl-CoA + 2 Electron-transferring flavoprotein <-> E-Phenylitaconyl-CoA + 2 Reduced electron-transferring flavoprotein  (cytosol)
   Genes: Soil802|Soil802.peg.3484 or Soil802|Soil802.peg.2441 or Soil802|Soil802.peg.2460 or Soil802|Soil802.peg.3436

623. MNXR112725_c
   (2S)-Methylsuccinyl-CoA + Electron-transferring flavoprotein <-> 2-methylfumaryl-CoA + Reduced electron-transferring flavoprotein  (cytosol)
   Genes: Soil802|Soil802.peg.3484

624. MNXR113456_c
   Glutaryl-CoA + Electron-transferring flavoprotein <-> (E)-glutaconyl-CoA + Reduced electron-transferring flavoprotein  (cytosol)
   Genes: Soil802|Soil802.peg.3660

625. MNXR107899_c
   H+ + (E)-glutaconyl-CoA -> CO2 + Crotonoyl-CoA  (cytosol)
   Genes: Soil802|Soil802.peg.2459

626. MNXR109695_c
   Glutaryl-CoA + 2 an oxidized unknown electron carrier <-> Reduced acceptor + (E)-glutaconyl-CoA  (cytosol)
   Genes: Soil802|Soil802.peg.3484 or Soil802|Soil802.peg.2441 or Soil802|Soil802.peg.2460 or Soil802|Soil802.peg.1709 or Soil802|Soil802.peg.3261

627. MNXR108000_c
   (S)-2-Methylbutanoyl-CoA + 2 an oxidized unknown electron carrier <-> Reduced acceptor + Trans-2-Methylbut-2-enoyl-CoA  (cytosol)
   Genes: Soil802|Soil802.peg.3484 or Soil802|Soil802.peg.2441 or Soil802|Soil802.peg.2460 or Soil802|Soil802.peg.1709 or Soil802|Soil802.peg.3261 or Soil802|Soil802.peg.3436

628. MNXR113680_c
   H2O + D-Glyceraldehyde + 2 an oxidized unknown electron carrier <-> (R)-Glycerate + Reduced acceptor  (cytosol)
   Genes: Soil802|Soil802.peg.3664 or Soil802|Soil802.peg.2549 or Soil802|Soil802.peg.3665 or Soil802|Soil802.peg.3663

629. MNXR100328_c
   (R)-Glycerate + ATP -> H+ + 3-Phospho-D-glycerate + ADP  (cytosol)
   Genes: Soil802|Soil802.peg.1192 or Soil802|Soil802.peg.174

630. MNXR102527_c
   3-Phospho-D-glycerate + NAD+ -> H+ + NADH + 3-Phosphohydroxypyruvate  (cytosol)
   Genes: Soil802|Soil802.peg.1987 or Soil802|Soil802.peg.713

631. MNXR103225_c
   3-Phosphohydroxypyruvate + L-Glutamate -> 2-Oxoglutarate + O-Phospho-L-serine  (cytosol)
   Genes: Soil802|Soil802.peg.1753

632. MNXR138701_c
   2-Oxoglutarate + L-Phenylalanine <-> L-Glutamate + Phenylpyruvate  (cytosol)
   Genes: Soil802|Soil802.peg.1379 or Soil802|Soil802.peg.3084 or Soil802|Soil802.peg.369

633. MNXR100288_c
   D-Glutamate <-> L-Glutamate  (cytosol)
   Genes: Soil802|Soil802.peg.3341

634. MNXR95852_c
   3-(Imidazol-4-yl)-2-oxopropyl phosphate + L-Glutamate -> L-Histidinol phosphate + 2-Oxoglutarate  (cytosol)
   Genes: Soil802|Soil802.peg.1355 or Soil802|Soil802.peg.2981

635. MNXR100642_c
   L-Histidinol phosphate + H2O -> L-Histidinol + Phosphate  (cytosol)

636. MNXR100587_c
   L-Histidinol + H2O + 2 NAD+ -> 3 H+ + 2 NADH + L-Histidine  (cytosol)
   Genes: Soil802|Soil802.peg.2982

637. MNXR100639_c
   L-Histidine -> Ammonium + Urocanate  (cytosol)
   Genes: Soil802|Soil802.peg.1429

638. MNXR105150_c
   H2O + Urocanate -> 4-Imidazolone-5-propanoate  (cytosol)
   Genes: Soil802|Soil802.peg.1430

639. MNXR100896_c
   H2O + 4-Imidazolone-5-propanoate -> H+ + N-Formimidoyl-L-glutamate  (cytosol)
   Genes: Soil802|Soil802.peg.1436

640. MNXR99617_c
   2 H+ + H2O + N-Formimidoyl-L-glutamate -> N-Formyl-L-glutamate + Ammonium  (cytosol)
   Genes: Soil802|Soil802.peg.1435

641. MNXR137949_c
   H+ + H2O + 4-Imidazolone-5-propanoate -> N Formimino L glutamate  (cytosol)
   Genes: Soil802|Soil802.peg.1436

642. MNXR139092_c
   H2O + N Formimino L glutamate -> N-Formyl-L-glutamate + 2 Ammonium  (cytosol)
   Genes: Soil802|Soil802.peg.1435

643. MNXR107887_c
   L-Histidinol + NAD+ <-> H+ + NADH + L Histidinal  (cytosol)
   Genes: Soil802|Soil802.peg.2982